Ruminococcus sp. 5_1_39BFAA (cgj-tang/MAMBO_MCMC_run): Exchange and demand reactions
Organism: Ruminococcus sp. 5
109 reactions.

Boundary reactions, extracellular, both ways: meso-2,6-Diaminoheptanedioate; acetate; Adenosylcobalamin; L-alanine; L-arabinose; L-asparagine; L-aspartate(1-); Biotin; calcium(2+); Cob(I)alamin; L-cysteinylglycine; Chloride; Co2+; Cu2+; L-cysteine; 2-deoxy-D-ribose; Fe2+; Fe3+; Formate; D-Fructose; D-glucose; L-glutamine; L-glutamate(1-); Glycine; proton; Water; L-histidine; Hypoxanthine; L-isoleucine; potassium; L-leucine; L-lysinium(1+); Maltose; D-Mannose; L-methionine; L-Methionine Sulfoxide; magnesium; Mn2+; Sodium; Nicotinate; Nitrite; L-phenylalanine; hydrogenphosphate; (R)-Pantothenate; L-proline; Putrescine; Pyridoxal; D-ribose; Riboflavin; L-serine; sulfate; Spermidine; Sucrose; L-threonine; L-tyrosine; L-valine; Xanthine; aldehydo-D-xylose; Zinc.

Boundary reactions, extracellular, leaves the system: L-cysteate(1-); acetaldehyde; L-alanyl-L-aspartate; L-alanyl-L-glutamine; L-alanyl-L-glutamate; L-alanylglycine; L-alanyl-L-histidine; L-alanyl-L-leucine; L-alanyl-L-threonine; Arbutin; (R)-3-hydroxybutyrate; butanesulfonate; Cob(II)alamin; Cadmium; carbon dioxide; Dextrin; ethanesulfonate; ethanol; Glycyl-L-asparagine; Glycyl-L-aspartate; Gly-Cys; Glycyl-L-glutamine; Glycyl-L-glutamate; Glycylleucine; Glycyl-L-methionine; Glycylphenylalanine; Glycylproline; Glycyl-L-tyrosine; hexanesulfonate; Hg2+; Isethionic acid; (R)-lactate; (S)-lactate; Maltohexaose; maltotriose; D-Methionine; L-methionyl-L-alanine; L-methionine-R-sulfoxide; 3-(n-Morpholino)Propanesulfonic Acid; methanesulfonate; Ammonium; Nitrate; O2; Salicin; Succinate; sulfoacetate; Taurine; thiosulfate(2-); Urea.

Boundary reactions, cytosol, leaves the system: Produced biomass.